D-Glutamine and D-glutamate metabolism in Lacticaseibacillus rhamnosus ATCC 21052
Subsystem of Lactobacillus rhamnosus ATCC 21052 (Tjmoutinho/Lactobacillus), a genome-scale metabolic model of Lacticaseibacillus rhamnosus ATCC 21052. It holds 3 reactions and 3 genes.
The model file names no subsystems; reactions are grouped by the subsystem or pathway that their identifiers have in BiGG, VMH, KEGG or MetaCyc, so a group may be only a fragment of its pathway.

reaction | equation | compartment | EC | gene rule | PMID
rxn00193_c: glutamate racemase | L-Glutamate <=> D-Glutamate | cytosol | 5.1.1.3 | 1002365_._5_._peg_._2157 or 1002365_._5_._peg_._942 | -
rxn02008_c: UDP-N-acetylmuramoyl-L-alanine:D-glutamate ligase(ADP-forming) | ATP + D-Glutamate + UDP-N-acetylmuramoyl-L-alanine => ADP + Phosphate + H+ + UDP-N-acetylmuramoyl-L-alanyl-D-glutamate | cytosol | 6.3.2.9 | 1002365_._5_._peg_._329 | -
rxn02286_c: UDP-N-acetylmuramate:L-alanine ligase (ADP-forming) | ATP + L-Alanine + UDP-MurNAc => ADP + Phosphate + H+ + UDP-N-acetylmuramoyl-L-alanine | cytosol | 6.3.2.8 | - | -

Genes: 1002365_._5_._peg_._329, 1002365_._5_._peg_._2157, 1002365_._5_._peg_._942